Transport, ABC system in an organism or community that the file does not name
Subsystem of 1252_or_mb1_mdr_rdr_dp_mb2_lib_bz_fix (JorgeAEP/JorgeEspejel_MasterThesis), a genome-scale metabolic model of an organism or community that the file does not name. It holds 15 reactions and 4 genes.
The model file names no subsystems; reactions are grouped by the subsystem or pathway that their identifiers have in BiGG, VMH, KEGG or MetaCyc, so a group may be only a fragment of its pathway.

reaction | equation | compartment | EC | gene rule | PMID
GABA transport via ABC system  periplasm | 4-Aminobutanoate [periplasm] + ATP [cytosol] + H2O [cytosol] -> 4-Aminobutanoate [cytosol] + ADP [cytosol] + H+ [cytosol] + Phosphate [cytosol] | several | - | JKJOLH_03484 | -
L Alaninylhistidine  Ala His  transport via ABC system  periplasm | L alaninylhistidine [periplasm] + ATP [cytosol] + H2O [cytosol] -> ADP [cytosol] + L alaninylhistidine [cytosol] + H+ [cytosol] + Phosphate [cytosol] | several | - | - | -
L Alaninylleucine  Ala Leu  transport via ABC system  periplasm | L alaninylleucine [periplasm] + ATP [cytosol] + H2O [cytosol] -> ADP [cytosol] + L alaninylleucine [cytosol] + H+ [cytosol] + Phosphate [cytosol] | several | - | - | -
L Alaninylthreonine  Ala thr  transport via ABC system  periplasm | L alaninylthreonine [periplasm] + ATP [cytosol] + H2O [cytosol] -> ADP [cytosol] + L alaninylthreonine [cytosol] + H+ [cytosol] + Phosphate [cytosol] | several | - | - | -
L Alaninyltryptophan  Ala Trp  transport via ABC system  periplasm | L alaninyltryptophan [periplasm] + ATP [cytosol] + H2O [cytosol] -> ADP [cytosol] + L alaninyltryptophan [cytosol] + H+ [cytosol] + Phosphate [cytosol] | several | - | - | -
L Glycinylglutamine  Gly Gln  transport via ABC system  periplasm | ATP [cytosol] + L glycinylglutamine [periplasm] + H2O [cytosol] -> ADP [cytosol] + L glycinylglutamine [cytosol] + H+ [cytosol] + Phosphate [cytosol] | several | - | - | -
L Glycinylglutamate  Gly Glu  transport via ABC system  periplasm | ATP [cytosol] + L glycinylglutamate [periplasm] + H2O [cytosol] -> ADP [cytosol] + L glycinylglutamate [cytosol] + H+ [cytosol] + Phosphate [cytosol] | several | - | - | -
L Glycinylmethionine  Gly Met  transport via ABC system  periplasm | ATP [cytosol] + L Glycinylmethionine [periplasm] + H2O [cytosol] -> ADP [cytosol] + L Glycinylmethionine [cytosol] + H+ [cytosol] + Phosphate [cytosol] | several | - | - | -
L Glycinilphenylalanin  Gly Phe  transport via ABC system  periplasm | ATP [cytosol] + Glycylphenylalanine [periplasm] + H2O [cytosol] -> ADP [cytosol] + Glycylphenylalanine [cytosol] + H+ [cytosol] + Phosphate [cytosol] | several | - | - | -
L Glycinylserine  Gly Ser  transport via ABC system  periplasm | ATP [cytosol] + L glycinylserine [periplasm] + H2O [cytosol] -> ADP [cytosol] + L glycinylserine [cytosol] + H+ [cytosol] + Phosphate [cytosol] | several | - | - | -
L Histidinylglycine  His Gly  transport via ABC system  periplasm | ATP [cytosol] + H2O [cytosol] + L histidinylglycine [periplasm] -> ADP [cytosol] + H+ [cytosol] + L histidinylglycine [cytosol] + Phosphate [cytosol] | several | - | - | -
L Histidinylhistidine  His His  transport via ABC system  periplasm | ATP [cytosol] + H2O [cytosol] + L histidinylhistidine [periplasm] -> ADP [cytosol] + H+ [cytosol] + L histidinylhistidine [cytosol] + Phosphate [cytosol] | several | - | - | -
L leucylleucine  leuleu  transport via ABC system  periplasm | ATP [cytosol] + H2O [cytosol] + Leucylleucine [periplasm] -> ADP [cytosol] + H+ [cytosol] + Leucylleucine [cytosol] + Phosphate [cytosol] | several | - | - | -
Phenylacetaldehyde transport via ABC system  periplasm | ATP [cytosol] + H2O [cytosol] + Phenylacetaldehyde [periplasm] -> ADP [cytosol] + H+ [cytosol] + Phenylacetaldehyde [cytosol] + Phosphate [cytosol] | several | - | JKJOLH_03472 | -
Siroheme transport via ABC system  periplasm to cytosol | ATP [cytosol] + H2O [cytosol] + Siroheme [periplasm] -> ADP [cytosol] + H+ [cytosol] + Phosphate [cytosol] + Siroheme [cytosol] | several | - | JKJOLH_00911 and JKJOLH_00912 | -

Genes: JKJOLH_03484, JKJOLH_03472, JKJOLH_00911, JKJOLH_00912